# Thiamine metabolism - Faecalibacterium prausnitzii L2-6
KEGG pathway fpr00730
Organism: Faecalibacterium prausnitzii L2-6 (Prokaryotes > Bacteria > Clostridia > Faecalibacterium)
Genes are placed on KEGG's reference pathway by orthology. The organism may not use every step.
Class: Metabolism > Metabolism of cofactors and vitamins

[Thiamine salvage pathway, HMP/HET => TMP (module M00899, complete in this genome)]
Step 1: 5-(2-Hydroxyethyl)-4-methylthiazole => 4-Methyl-5-(2-phosphooxyethyl)thiazole. ATP + 5-(2-Hydroxyethyl)-4-methylthiazole <=> ADP + 4-Methyl-5-(2-phosphooxyethyl)thiazole (R04448, EC 2.7.1.50). Catalysed by hydroxyethylthiazole kinase: FP2_26260.
Step 2: New starting compound: 4-Amino-5-hydroxymethyl-2-methylpyrimidine => 4-Amino-2-methyl-5-(phosphooxymethyl)pyrimidine. ATP + 4-Amino-5-hydroxymethyl-2-methylpyrimidine <=> ADP + 4-Amino-2-methyl-5-(phosphooxymethyl)pyrimidine (R03471, EC 2.7.1.49). Catalysed by hydroxymethylpyrimidine/phosphomethylpyrimidine kinase: FP2_26240.
Step 3: 4-Amino-2-methyl-5-(phosphooxymethyl)pyrimidine => 4-Amino-5-hydroxymethyl-2-methylpyrimidine diphosphate. ATP + 4-Amino-2-methyl-5-(phosphooxymethyl)pyrimidine <=> ADP + 4-Amino-5-hydroxymethyl-2-methylpyrimidine diphosphate (R04509, EC 2.7.4.7). Catalysed by hydroxymethylpyrimidine/phosphomethylpyrimidine kinase: FP2_26240.
Step 4: 4-Amino-5-hydroxymethyl-2-methylpyrimidine diphosphate + 4-Methyl-5-(2-phosphooxyethyl)thiazole => Thiamin monophosphate. 4-Amino-5-hydroxymethyl-2-methylpyrimidine diphosphate + 4-Methyl-5-(2-phosphooxyethyl)thiazole <=> Diphosphate + Thiamin monophosphate (R03223, EC 2.5.1.3). Catalysed by thiamine-phosphate pyrophosphorylase: FP2_26250.

[Thiamine biosynthesis, archaea, AIR (+ NAD+) => TMP/TPP (module M00896, partly present)]
Step 1: Glycine + NAD+ => ADP-5-ethyl-4-methylthiazole-2-carboxylate. Reaction R12026. No gene is listed for this step.
Step 2: ADP-5-ethyl-4-methylthiazole-2-carboxylate => 2-(2-Carboxy-4-methylthiazol-5-yl)ethyl phosphate. Reaction R10711. No gene is listed for this step.
Step 3: New starting compound: Aminoimidazole ribotide => 4-Amino-2-methyl-5-(phosphooxymethyl)pyrimidine. Aminoimidazole ribotide + S-Adenosyl-L-methionine <=> 4-Amino-2-methyl-5-(phosphooxymethyl)pyrimidine + 5'-Deoxyadenosine + L-Methionine + Formate + CO (R03472, EC 4.1.99.17). Catalysed by phosphomethylpyrimidine synthase: FP2_26230.
Step 4: 4-Amino-2-methyl-5-(phosphooxymethyl)pyrimidine => 4-Amino-5-hydroxymethyl-2-methylpyrimidine diphosphate. Reaction R04509 (FP2_26240), as in step 3 of module M00899.
Step 5: 4-Amino-5-hydroxymethyl-2-methylpyrimidine diphosphate + 2-(2-Carboxy-4-methylthiazol-5-yl)ethyl phosphate => Thiamin monophosphate. 4-Amino-5-hydroxymethyl-2-methylpyrimidine diphosphate + 2-(2-Carboxy-4-methylthiazol-5-yl)ethyl phosphate <=> Thiamin monophosphate + Diphosphate + CO2 (R10712, EC 2.5.1.3). Catalysed by thiamine-phosphate pyrophosphorylase: FP2_26250.
Step 6: Thiamin monophosphate => Thiamin diphosphate. Reaction R00617. No gene is listed for this step.

[Further reactions]
  Adenylyl-[sulfur-carrier protein] => Thiocarboxy-[sulfur-carrier protein]. [Enzyme]-S-sulfanylcysteine + Adenylyl-[sulfur-carrier protein] + Reduced acceptor <=> AMP + Thiocarboxy-[sulfur-carrier protein] + [Enzyme]-cysteine + Acceptor (R07461, EC 2.8.1.4). Catalysed by tRNA uracil 4-sulfurtransferase: FP2_15530.
  Thiamin monophosphate => Thiamine. Thiamin monophosphate + H2O <=> Thiamine + Orthophosphate (R02135, EC 3.1.3.1, 3.1.3.100). Catalysed by alkaline phosphatase: FP2_24540; ribosome biogenesis GTPase / thiamine phosphate phosphatase: FP2_06130.
  Thiamine => Thiamin diphosphate. ATP + Thiamine <=> AMP + Thiamin diphosphate (R00619, EC 2.7.6.2). Catalysed by thiamine pyrophosphokinase: FP2_06140.
  Thiamin diphosphate => Thiamin monophosphate. Thiamin diphosphate + H2O <=> Thiamin monophosphate + Orthophosphate (R00615, EC 3.6.1.-). Catalysed by ribosome biogenesis GTPase / thiamine phosphate phosphatase: FP2_06130.
  Thiamin diphosphate => Thiamin triphosphate. Thiamin diphosphate + ADP <=> Thiamin triphosphate + AMP (R11319, EC 2.7.4.3). Catalysed by adenylate kinase: FP2_14920.
  D-Glyceraldehyde 3-phosphate + Pyruvate => 1-Deoxy-D-xylulose 5-phosphate. Pyruvate + D-Glyceraldehyde 3-phosphate <=> 1-Deoxy-D-xylulose 5-phosphate + CO2 (R05636, EC 2.2.1.7). Catalysed by 1-deoxy-D-xylulose-5-phosphate synthase: FP2_07770.
  [Enzyme]-cysteine + L-Cysteine => [Enzyme]-S-sulfanylcysteine. [Enzyme]-cysteine + L-Cysteine <=> [Enzyme]-S-sulfanylcysteine + L-Alanine (R07460, EC 2.8.1.7). Catalysed by cysteine desulfurase: FP2_06920, FP2_23220.

[Modules complete in this genome]
  Thiamine salvage pathway, HMP/HET => TMP (M00899)
